One subsystem of model_modified (SysBioChalmers/EnzymeConstrained_humanModels), a genome-scale metabolic model of Homo sapiens: 14 reactions and 4 genes.

1. HMR_7662, EC 3.5.1.12
   biocytin + H2O -> biotin + lysine  (nucleus)
   Genes: BTD

2. HMR_7663, EC 3.5.1.12
   biocytin + H2O -> biotin + lysine  (extracellular)
   Genes: BTD

3. HMR_7661, EC 3.5.1.12
   biocytin + H2O -> biotin + lysine  (cytosol)
   Genes: BTD

4. HMR_7668, EC 6.3.4.9, 6.3.4.10, 6.3.4.11, 6.3.4.15
   ATP + biotin + H+ -> biotinyl-5-AMP + PPi  (cytosol)
   Genes: HLCS

5. HMR_7670, EC 6.3.4.9, 6.3.4.10, 6.3.4.11, 6.3.4.15
   apoC-lys + biotinyl-5-AMP -> AMP + apoC-lys + H+  (cytosol)
   Genes: HLCS

6. HMR_7671, EC 3.4.-.-
   apoC-lys + H2O -> m00185c + biocytin  (cytosol)

7. HMR_7669
   m00185c + lysine -> apoC-lys + H+ + H2O  (cytosol)

8. HMR_7672, EC 6.3.4.14
   apoC-lys + ATP + HCO3- -> ADP + carboxybiotin-carboxyl-carrier + Pi  (cytosol)
   Genes: ACACB or ACACA

9. HMR_7673, EC 6.4.1.2
   acetyl-CoA + carboxybiotin-carboxyl-carrier + H+ -> apoC-lys + malonyl-CoA  (cytosol)
   Genes: ACACB or ACACA

10. Apocarboxylase Formation, Mitochondrial
   lysine + m00185m -> H+ + H2O + apoC-lys  (mitochondria)

11. Holocarboxylase Synthestase (Biotin Protein Ligase), Mitochondrial, EC 3.5.1.12
   apoC-lys + biotinyl-5-AMP -> AMP + H+ + apoC-lys  (mitochondria)
   Genes: HLCS

12. Proteolysis of ApoC-Lys-Biotin, Mitochondrial
   H2O + apoC-lys -> m00185m + biocytin  (mitochondria)

13. Biotinidase (Biotin), Mitochondrial, EC 3.5.1.12
   H2O + biocytin -> lysine + biotin  (mitochondria)
   Genes: BTD
   Evidence: PMID 12459313, 15059618

14. Biotin-[Acetyl Coenzyme A-Carboxylase] Ligase, Mitochondrial, EC 6.3.4.15
   ATP + H+ + biotin -> PPi + biotinyl-5-AMP  (mitochondria)
   Genes: HLCS
   Evidence: PMID 12459313, 7842009

Genes: BTD, HLCS, ACACB, ACACA

Subsystem: Biotin metabolism